Pathway: Tuberculosis - Mycobacterium canettii CIPT 140070010
KEGG pathway mcx05152
Organism: Mycobacterium canettii CIPT 140070010 (Prokaryotes > Bacteria > Actinomycetota > Mycobacterium)
Projected from a reference pathway through KEGG orthologs, so not all of it need apply to this organism.
Class: Human Diseases > Infectious disease: bacterial

## Interactions and regulation (reference wiring, genes placed by orthology)
  Key: -> activation, -| inhibition, => induced expression, =| repressed expression, --- binding, -+- dissociation, ..> indirect effect, -/- lost interaction, ... state change.
  sapM -| 1-Phosphatidyl-1D-myo-inositol 3-phosphate (dephosphorylation)

## Genes
  BN42_90343: Conserved protein of unknown function [K14952]
  lpqH (BN42_90282): 19 kDa lipoprotein antigen precursor LpqH [K14953]
  lprG (BN42_21327): Conserved lipoprotein of unknown function LprG [K14954]
  lprA (BN42_21147): Conserved lipoprotein of unknown function, LprA [K14955]
  pstS (BN42_20737): Periplasmic phosphate ABC transporter substrate-binding protein PstS3 (PBP-3) (PSTS3) (PHOS1) [K02040]
  pstS (BN42_20741): Periplasmic phosphate-binding lipoprotein PstS2 (PBP-2) (PSTS2) [K02040]
  pstS (BN42_20744): Phosphate-binding lipoprotein PstS1 (PBP-1) (PSTS1) [K02040]
  dnaK (BN42_20075): Putative chaperone protein DnaK (Heat Shock Protein 70) (Heat Shock 70 kDa Protein) (HSP70) [K04043]
  groL (BN42_50075): Cpn60 chaperonin GroEL, large subunit of GroESL [K04077; EC 5.6.1.7]
  groEL (BN42_20162): 60 kDa chaperonin 2 GroEL2 (protein cpn60.2) (GroEL protein 2) (65 kDa antigen) (heat shock protein 65) (cell wall protein A) (antigen A) [K04077; EC 5.6.1.7]
  esxA (BN42_90410): 6 kDa early secretory antigenic target EsxA (Esat-6) [K14956]
  esxH (BN42_20014): ESAT-6 like protein EsxH (CFP-7) (protein TB10.4) [K14956]
  esxO (BN42_20860): Putative Esat-6 like protein EsxO (Esat-6 like protein 6) [K14956]
  esxT (BN42_50121): ESAT-6 like protein EsxT [K14956]
  esxU (BN42_50122): ESAT-6 like protein EsxU [K14956]
  esxW (BN42_20861): Putative Esat-6 like protein EsxW (Esat-6 Like Protein 10) [K14956]
  esxB (BN42_90409): 10 kDa culture filtrate antigen EsxB (Lhp) (Cfp10) [K14956]
  BN42_90425: Conserved protein of unknown function, putative ESAT-6-like protein 11 [K14956]
  esxD (BN42_90426): ESAT-6 like protein EsxD [K14956]
  esxF (BN42_90439): ESAT-6 like protein EsxF (hypothetical alanine and glycine rich protein) (ESAT-6 like protein 13) [K14956]
  esxJ (BN42_21063): Putative ESAT-6-like protein EsxJ (ESAT-6-like protein 2) [K14956]
  esxQ (BN42_41025): Conserved protein of unknown function, ESAT-6 like protein EsxQ (TB12.9) (ESAT-6 like protein 8) [K14956]
  esxG (BN42_20013): ESAT-6 like protein EsxG (conserved hypothetical protein TB9.8) [K14956]
  esxN (BN42_21064): Conserved protein of unknown function, putative ESAT-6 like protein EsxN (ESAT-6 like protein 4) [K14956]
  esxM (BN42_30048): Esat-6 like protein EsxM [K14956]
  esxN (BN42_90119): Conserved protein of unknown function, ESAT-6 like protein EsxN (ESAT-6 like protein 5) [K14956]
  esxE (BN42_90438): ESAT-6 like protein EsxE (hypothetical alanine and glycine rich protein) (ESAT-6 like protein 12) [K14956]
  esxN (BN42_30049): Esat-6 like protein EsxN [K14956]
  esxO (BN42_40278): Conserved protein of unknown function, Esat-6 like protein EsxO (Esat-6 like protein 6) [K14956]
  esxW (BN42_90120): Conserved protein of unknown function, putative ESAT-6 like protein EsxW (ESAT-6 Like Protein 10) [K14956]
  sapM (BN42_41369): Acid phosphatase (acid phosphomonoesterase) (phosphomonoesterase) (glycerophosphatase) [K21302; EC 3.1.3.64]
  pknG (BN42_20131): Putative serine/threonine-protein kinase PknG [K14949; EC 2.7.11.1]
